Path2Models BMID000000142649: Amino sugar and nucleotide sugar metabolism
Organism: Enterococcus faecalis (strain ATCC 47077 / OG1RF)
31 reactions and 65 genes.
The model assigns no subsystems; reactions are grouped by the KEGG pathway of their KEGG reaction, so a group may be only a fragment of its pathway. Arrows are two-way because the pipeline did not curate directions.

1. UTP:alpha-D-glucose-1-phosphate uridylyltransferase, EC 2.7.7.9
   H(+) + diphosphate(3-) + UDP-D-glucose(2-) ⇌ H(+) + UTP (3-) + alpha-D-glucose 1-phosphate(2-)  (intracellular)
   Genes: OG1RF_11457

2. alpha-D-Glucose 1-phosphate 1,6-phosphomutase, EC 5.4.2.10, 5.4.2.2, 5.4.2.5, 5.4.2.6, 5.4.2.8
   alpha-D-glucose 6-phosphate(2-) ⇌ alpha-D-glucose 1-phosphate(2-)  (intracellular)
   Genes: OG1RF_11856

3. UDP-glucose:alpha-D-galactose-1-phosphate uridylyltransferase, EC 2.7.7.12
   alpha-D-galactose 1-phosphate(2-) + UDP-D-glucose(2-) ⇌ alpha-D-glucose 1-phosphate(2-) + UDP-alpha-D-galactose  (intracellular)
   Genes: OG1RF_10851 or OG1RF_12141

4. UDP-glucose 4-epimerase, EC 5.1.3.2
   UDP-D-glucose(2-) ⇌ UDP-alpha-D-galactose  (intracellular)
   Genes: OG1RF_10378 or OG1RF_10850 or OG1RF_11707 or OG1RF_12142

5. UTP:alpha-D-galactose-1-phosphate uridylyltransferase, EC 2.7.7.10
   H(+) + diphosphate(3-) + UDP-alpha-D-galactose ⇌ H(+) + UTP (3-) + alpha-D-galactose 1-phosphate(2-)  (intracellular)
   Genes: OG1RF_10851 or OG1RF_12141

6. ATP:D-galactose 1-phosphotransferase, EC 2.7.1.6
   H(+) + alpha-D-galactose 1-phosphate(2-) + ADP ⇌ ATP + D-galactopyranose  (intracellular)
   Genes: OG1RF_10849

7. UTP:N-acetyl-alpha-D-glucosamine-1-phosphate uridylyltransferase, EC 2.7.7.23
   H(+) + diphosphate(3-) + UDP-N-acetyl-alpha-D-glucosamine(2-) ⇌ H(+) + UTP (3-) + N-acetyl-alpha-D-glucosamine 1-phosphate(2-)  (intracellular)
   Genes: OG1RF_10055

8. Acetyl-CoA:D-glucosamine-1-phosphate N-acetyltransferase, EC 2.3.1.157
   H(+) + CoA + N-acetyl-alpha-D-glucosamine 1-phosphate(2-) ⇌ acetyl-CoA(4-) + alpha-D-glucosamine 1-phosphate(1-)  (intracellular)
   Genes: OG1RF_10055

9. acetyl-CoA:D-glucosamine-6-phosphate N-acetyltransferase, EC 2.3.1.4
   H(+) + CoA + N-acetyl-D-glucosamine 6-phosphate ⇌ acetyl-CoA(4-) + 2-ammonio-2-deoxy-D-glucopyranose 6-phosphate(1-)  (intracellular)
   Genes: OG1RF_11088 or OG1RF_12314

10. L-glutamine:D-fructose-6-phosphate isomerase (deaminating), EC 2.6.1.16
   L-glutamine zwitterion + beta-D-fructofuranose 6-phosphate(2-) ⇌ 2-ammonio-2-deoxy-D-glucopyranose 6-phosphate(1-) + L-glutamate  (intracellular)
   Genes: OG1RF_11692 or OG1RF_10194 or OG1RF_10351

11. D-glucosamine-6-phosphate aminohydrolase (ketol isomerizing), EC 3.5.99.6
   H2O + 2-ammonio-2-deoxy-D-glucopyranose 6-phosphate(1-) ⇌ NH4(+) + beta-D-fructofuranose 6-phosphate(2-)  (intracellular)
   Genes: OG1RF_10351 or OG1RF_10194 or OG1RF_11692

12. alpha-D-Glucose 6-phosphate ketol-isomerase, EC 5.3.1.9
   beta-D-fructofuranose 6-phosphate(2-) ⇌ alpha-D-glucose 6-phosphate(2-)  (intracellular)
   Genes: OG1RF_11204

13. Protein-N(pai)-phosphohistidine:sugar N(pai)-phosphotransferase, EC 2.7.1.69
   2 H(+) + alpha-D-glucose 6-phosphate(2-) + Protein histidine ⇌ D-glucopyranose + Protein N(pi)-phospho-L-histidine  (intracellular)
   Genes: OG1RF_10026 or OG1RF_10684 or OG1RF_11869

14. Protein-N(pai)-phosphohistidine:sugar N(pai)-phosphotransferase, EC 2.7.1.69
   2 H(+) + D-mannopyranose 6-phosphate(2-) + Protein histidine ⇌ D-mannopyranose + Protein N(pi)-phospho-L-histidine  (intracellular)
   Genes: OG1RF_10018 or OG1RF_10019 or OG1RF_10020 or OG1RF_10021 or OG1RF_10340 or OG1RF_10341 or OG1RF_10342 or OG1RF_10346 or OG1RF_10547 or OG1RF_10548 or OG1RF_10549 or OG1RF_11510 or OG1RF_11511 or OG1RF_11512 or OG1RF_11513 or OG1RF_11550 or OG1RF_11551 or OG1RF_11613 or OG1RF_11614 or OG1RF_11615 or OG1RF_11616 or OG1RF_12259 or OG1RF_12260 or OG1RF_12261 or OG1RF_12262 or OG1RF_12399 or OG1RF_12400 or OG1RF_12401 or OG1RF_12402 or OG1RF_12476 or OG1RF_12477 or OG1RF_12478 or OG1RF_12479

15. Protein-N(pai)-phosphohistidine:sugar N(pai)-phosphotransferase, EC 2.7.1.69
   2 H(+) + N-acetyl-beta-muramate 6-phosphate + Protein histidine ⇌ N-acetylmuramate + Protein N(pi)-phospho-L-histidine  (intracellular)
   Genes: OG1RF_10684 or OG1RF_11869

16. Protein-N(pai)-phosphohistidine:sugar N(pai)-phosphotransferase, EC 2.7.1.69
   2 H(+) + N-acetyl-D-glucosamine 6-phosphate + Protein histidine ⇌ N-acetyl-D-glucosamine + Protein N(pi)-phospho-L-histidine  (intracellular)
   Genes: OG1RF_11231

17. chitobiose N-acetylglucosaminohydrolase, EC 3.2.1.52
   N,N'-diacetylchitobiose + H2O ⇌ 2 N-acetyl-D-glucosamine  (intracellular)
   Genes: OG1RF_10107

18. ATP:D-mannose 6-phosphotransferase, EC 2.7.1.1, 2.7.1.7
   H(+) + D-mannopyranose 6-phosphate(2-) + ADP ⇌ D-mannopyranose + ATP  (intracellular)
   Genes: OG1RF_10018 or OG1RF_10019 or OG1RF_10020 or OG1RF_10021 or OG1RF_10340 or OG1RF_10341 or OG1RF_10342 or OG1RF_10346 or OG1RF_10547 or OG1RF_10548 or OG1RF_10549 or OG1RF_11510 or OG1RF_11511 or OG1RF_11512 or OG1RF_11513 or OG1RF_11550 or OG1RF_11551 or OG1RF_11613 or OG1RF_11614 or OG1RF_11615 or OG1RF_11616 or OG1RF_12259 or OG1RF_12260 or OG1RF_12261 or OG1RF_12262 or OG1RF_12399 or OG1RF_12400 or OG1RF_12401 or OG1RF_12402 or OG1RF_12476 or OG1RF_12477 or OG1RF_12478 or OG1RF_12479

19. ATP:alpha-D-glucose 6-phosphotransferase, EC 2.7.1.1, 2.7.1.2
   H(+) + alpha-D-glucose 6-phosphate(2-) + ADP ⇌ ATP + alpha-D-glucose  (intracellular)
   Genes: OG1RF_12147

20. Polyphosphate:D-glucose 6-phosphotransferase, EC 2.7.1.63
   an oligophosphate + alpha-D-glucose ⇌ an oligophosphate + alpha-D-glucose 6-phosphate(2-)  (intracellular)
   Genes: OG1RF_12147

21. ATP:D-fructose 6-phosphotransferase, EC 2.7.1.1, 2.7.1.4
   H(+) + ADP + beta-D-fructofuranose 6-phosphate(2-) ⇌ beta-D-fructofuranose + ATP  (intracellular)
   Genes: OG1RF_10951

22. D-mannose-6-phosphate aldose-ketose-isomerase, EC 5.3.1.8
   beta-D-fructofuranose 6-phosphate(2-) ⇌ D-mannopyranose 6-phosphate(2-)  (intracellular)
   Genes: OG1RF_11968

23. N-Acetyl-D-glucosamine-6-phosphate amidohydrolase, EC 3.5.1.25
   H2O + N-acetyl-D-glucosamine 6-phosphate ⇌ acetate + 2-ammonio-2-deoxy-D-glucopyranose 6-phosphate(1-)  (intracellular)
   Genes: OG1RF_11088 or OG1RF_12314

24. D-Glucosamine 1-phosphate 1,6-phosphomutase, EC 5.4.2.10, 5.4.2.2
   alpha-D-glucosamine 1-phosphate(1-) ⇌ 2-ammonio-2-deoxy-D-glucopyranose 6-phosphate(1-)  (intracellular)
   Genes: OG1RF_11696

25. UDP-N-acetyl-D-glucosamine 2-epimerase, EC 3.2.1.-, 3.2.1.183, 5.1.3.14
   H2O + UDP-N-acetyl-alpha-D-glucosamine(2-) ⇌ H(+) + UDP + N-acetyl-alpha-D-mannosamine  (intracellular)
   Genes: OG1RF_12217

26. UDP-N-acetyl-D-glucosamine 2-epimerase, EC 5.1.3.14
   UDP-N-acetyl-alpha-D-glucosamine(2-) ⇌ UDP-N-acetyl-alpha-D-mannosamine  (intracellular)
   Genes: OG1RF_12217

27. Phosphoenolpyruvate:UDP-N-acetyl-D-glucosamine 1-carboxyvinyl-transferase, EC 2.5.1.7
   UDP-N-acetyl-alpha-D-glucosamine(2-) + phosphoenolpyruvate ⇌ UDP-N-acetyl-3-O-(1-carboxylatovinyl)-alpha-D-glucosamine + phosphate  (intracellular)
   Genes: OG1RF_10946 or OG1RF_11983

28. UDP-N-acetylmuramate:NADP+ oxidoreductase, EC 1.1.1.158
   H(+) + NADH(2-) + UDP-N-acetyl-3-O-(1-carboxylatovinyl)-alpha-D-glucosamine ⇌ UDP-N-acetyl-alpha-D-muramate + NAD(+)  (intracellular)
   Genes: OG1RF_12097

29. UDP-N-acetylmuramate:NADP+ oxidoreductase, EC 1.1.1.158
   H(+) + UDP-N-acetyl-3-O-(1-carboxylatovinyl)-alpha-D-glucosamine + NADPH ⇌ NADP(+) + UDP-N-acetyl-alpha-D-muramate  (intracellular)
   Genes: OG1RF_12097

30. N-Acetyl-D-glucosamine 6-phosphate 2-epimerase, EC 5.1.3.9
   N-acetyl-D-glucosamine 6-phosphate ⇌ N-acetyl-D-mannosamine-6-phosphate  (intracellular)
   Genes: OG1RF_10063

31. N-acetylmuramate 6-phosphate hydro-lyase (N-acetyl-D-glucosamine 6-phosphate forming), EC 4.2.1.126
   (R)-lactate + N-acetyl-D-glucosamine 6-phosphate ⇌ N-acetyl-beta-muramate 6-phosphate + H2O  (intracellular)
   Genes: OG1RF_10344 or OG1RF_11867

Genes: OG1RF_10026, OG1RF_10684, OG1RF_11869, OG1RF_11204, OG1RF_11856, OG1RF_12147, OG1RF_11457, OG1RF_10018, OG1RF_10019, OG1RF_10020, OG1RF_10021, OG1RF_10340, OG1RF_10341, OG1RF_10342, OG1RF_10346, OG1RF_10547, OG1RF_10548, OG1RF_10549, OG1RF_11510, OG1RF_11511, OG1RF_11512, OG1RF_11513, OG1RF_11550, OG1RF_11551, OG1RF_11613, OG1RF_11614, OG1RF_11615, OG1RF_11616, OG1RF_12259, OG1RF_12260, OG1RF_12261, OG1RF_12262, OG1RF_12399, OG1RF_12400, OG1RF_12401, OG1RF_12402, OG1RF_12476, OG1RF_12477, OG1RF_12478, OG1RF_12479, OG1RF_10951, OG1RF_11968, OG1RF_10378, OG1RF_10850, OG1RF_11707, OG1RF_12142, OG1RF_10851, OG1RF_12141, OG1RF_10849, OG1RF_11692, OG1RF_10194, OG1RF_10351, OG1RF_10055, OG1RF_12217, OG1RF_11088, OG1RF_12314, OG1RF_11696, OG1RF_10946, OG1RF_11983, OG1RF_12097, OG1RF_10063, OG1RF_10344, OG1RF_11867, OG1RF_10107, OG1RF_11231